AGORA2 Enterococcus faecium UAA720: Cholesterol metabolism
Organism: Enterococcus faecium UAA720
4 reactions and 4 genes.

1. Dimethylallyltranstransferase, EC 2.5.1.1
   Dimethylallyl diphosphate + Isopentenyl diphosphate -> Geranyl diphosphate + Diphosphate  (cytosol)
   Genes: unknown genes and SK9_RS14630 and unknown gene

2. Geranyltranstransferase, EC 2.5.1.10
   Geranyl diphosphate + Isopentenyl diphosphate -> Farnesyl diphosphate + Diphosphate  (cytosol)
   Genes: unknown gene and SK9_RS14630 and unknown genes

3. Farnesyltranstransferase, EC 2.5.1.29
   Farnesyl diphosphate + Isopentenyl diphosphate -> 2-trans,6-trans,10-trans-geranylgeranyl diphosphate(3-) + Diphosphate  (cytosol)
   Genes: SK9_RS04110 or SK9_RS04115

4. Farnesyltranstransferase (Trans, Trans, Cis-Geranylgeranyl Diphosphate-Generating), EC 2.5.1.-
   Farnesyl diphosphate + Isopentenyl diphosphate -> Diphosphate + trans,trans,cis-Geranylgeranyl diphosphate  (cytosol)
   Genes: SK9_RS10900